Glycine, serine, alanine, and threonine metabolism in Campylobacter rectus RM3267
Subsystem of AGORA 1.03 Campylobacter rectus RM3267, a genome-scale metabolic model of Campylobacter rectus RM3267. It holds 12 reactions and 13 genes.

reaction | equation | compartment | EC | gene rule | PMID
aspartate kinase, irreversible | L-aspartate(1-) + ATP => 4-Phospho-L-aspartate + ADP | cytosol | - | 553218.4.peg.1369 | -
aspartate-semialdehyde dehydrogenase | L-Aspartate 4-semialdehyde + NADP+ + phosphate <=> 4-Phospho-L-aspartate + H+ + NADPH | cytosol | 1.2.1.11 | 553218.4.peg.2035 | -
glycine cleavage complex | S-Aminomethyldihydrolipoylprotein + 5,6,7,8-Tetrahydrofolate => Dihydrolipolprotein + 5,10-Methylenetetrahydrofolate + Ammonium | cytosol | 2.1.2.10 | g.2258.peg.39 | -
Glycine Hydroxymethyltransferase, Reversible | L-serine + 5,6,7,8-Tetrahydrofolate <=> Glycine + H2O + 5,10-Methylenetetrahydrofolate | cytosol | 2.1.2.1 | 553218.4.peg.1924 | -
homoserine dehydrogenase (NADH) | L-homoserine + NAD+ <=> L-Aspartate 4-semialdehyde + H+ + NADH | cytosol | - | 553218.4.peg.456 | -
homoserine dehydrogenase (NADPH) | L-homoserine + NADP+ <=> L-Aspartate 4-semialdehyde + H+ + NADPH | cytosol | 1.1.1.3 | 553218.4.peg.456 | -
homoserine kinase | ATP + L-homoserine => ADP + H+ + O-phosphonato-L-homoserine(2-) | cytosol | 2.7.1.39 | 553218.4.peg.245 | -
Threonine Synthase | H2O + O-phosphonato-L-homoserine(2-) => phosphate + L-threonine | cytosol | 4.2.3.1 | 553218.4.peg.2255 | -
L-Threonine Deaminase | L-threonine => 2-Oxobutanoate + Ammonium | cytosol | 4.3.1.19 | 553218.4.peg.2793 | -
3-Phospho-D-glycerateNAD+ 2-oxidoreductase | 3-Phospho-D-glycerate + NAD+ <=> 3-phosphonatooxypyruvate(3-) + H+ + NADH | cytosol | - | 553218.4.peg.1272 or 553218.4.peg.1775 | -
Phosphoserine Transaminase | 3-phosphonatooxypyruvate(3-) + L-glutamate(1-) => 2-Oxoglutarate + O-Phospho-L-serine | cytosol | 2.6.1.52 | 553218.4.peg.376 | -
Phosphoserine Phosphatase (L-Serine) | H2O + O-Phospho-L-serine => phosphate + L-serine | cytosol | 3.1.3.3 | 553218.4.peg.409 or 553218.4.peg.708 | -

Genes: 553218.4.peg.2035, 553218.4.peg.1369, g.2258.peg.39, 553218.4.peg.1924, 553218.4.peg.456, 553218.4.peg.245, 553218.4.peg.1272, 553218.4.peg.1775, 553218.4.peg.376, 553218.4.peg.409, 553218.4.peg.708, 553218.4.peg.2793, 553218.4.peg.2255